# Cardiolipin Biosynthesis CL(8:0/i-16:0/a-21:0/25:0) (SMP0567172)

Organism: Bos taurus
Category: Metabolite Pathway / Metabolic
Propagated by homology from SMP0438160

## Description
Cardiolipin (CL) is an important component of the inner mitochondrial membrane where it constitutes about 20% of the total lipid composition. It is essential for the optimal function of numerous enzymes that are involved in mitochondrial energy metabolism (Wikipedia). Cardiolipin biosynthesis occurs mainly in the mitochondria, but there also exists an alternative synthesis route for CDP-diacylglycerol that takes place in the endoplasmic reticulum. This second route may supplement this pathway. All membrane-localized enzymes are coloured dark green in the image. First, dihydroxyacetone phosphate (or glycerone phosphate) from glycolysis is used by the cytosolic enzyme glycerol-3-phosphate dehydrogenase [NAD(+)] to synthesize sn-glycerol 3-phosphate. Second, the mitochondrial outer membrane enzyme glycerol-3-phosphate acyltransferase esterifies an acyl-group to the sn-1 position of sn-glycerol 3-phosphate to form 1-acyl-sn-glycerol 3-phosphate (lysophosphatidic acid or LPA). Third, the enzyme 1-acyl-sn-glycerol-3-phosphate acyltransferase converts LPA into phosphatidic acid (PA or 1,2-diacyl-sn-glycerol 3-phosphate) by esterifying an acyl-group to the sn-2 position of the glycerol backbone. PA is then transferred to the inner mitochondrial membrane to continue cardiolipin synthesis. Fourth, magnesium-dependent phosphatidate cytidylyltransferase catalyzes the conversion of PA into CDP-diacylglycerol. Fifth, CDP-diacylglycerol--glycerol-3-phosphate 3-phosphatidyltransferase synthesizes phosphatidylglycerophosphate (PGP). Sixth, phosphatidylglycerophosphatase and protein-tyrosine phosphatase dephosphorylates PGP to form phosphatidylglycerol (PG). Last, cardiolipin synthase catalyzes the synthesis of cardiolipin by transferring a phosphatidyl group from a second CDP-diacylglycerol to PG. It requires a divalent metal cation cofactor.

## Reactions among these elements
1. Dihydroxyacetone phosphate + NADH => Glycerol 3-phosphate + NAD; catalyst: Glycerol-3-phosphate dehydrogenase [NAD(+)], cytoplasmic (GPD1)
2. Octanoyl-CoA + Glycerol 3-phosphate => Coenzyme A + LysoPA(8:0/0:0); catalyst: Glycerol-3-phosphate acyltransferase (GNPAT)
3. LysoPA(8:0/0:0) + Isohexadecanoyl-CoA => Coenzyme A + PA(8:0/i-16:0); catalyst: 1-Acyl-sn-glycerol-3-phosphate acyltransferase epsilon

## Proteins
Glycerol-3-phosphate dehydrogenase [NAD(+)], cytoplasmic (GPD1, Q5EA88); Glycerol-3-phosphate dehydrogenase [NAD(+)], cytoplasmic (GPD1, Q2HJE6); Phosphatidate cytidylyltransferase 2 (CDS2, A0JNC1); CDP-diacylglycerol--glycerol-3-phosphate 3-phosphatidyltransferase, mitochondrial (PGS1, Q2KJ28); Glycerol-3-phosphate acyltransferase; 1-Acyl-sn-glycerol-3-phosphate acyltransferase epsilon; Phosphatidylglycerophosphatase and protein-tyrosine phosphatase 1; Cardiolipin synthase

## Genes in the diagram
GPAM, AGPAT4, PTPMT1, CRLS1

## Metabolites
Coenzyme A; Cytidine monophosphate; Cytidine triphosphate; Dihydroxyacetone phosphate; Glycerol 3-phosphate; Hydrogen Ion; Isohexadecanoyl-CoA; LysoPA(8:0/0:0); NAD; NADH; Octanoyl-CoA; PA(8:0/i-16:0); PG(16:0/16:0); Phosphate; Pyrophosphate; Water

## References
PMID 16305752, PMID 16276094, PMID 19393038